Complex alcohol metabolism in Saccharomyces cerevisiae S288C
Subsystem of The Consensus Genome-Scale Metabolic Model of Yeast (hongzhonglu/digital_cell_course), a genome-scale metabolic model of Saccharomyces cerevisiae S288C. It holds 14 reactions and 13 genes.

1. 3-methyl-2-oxobutanoate decarboxylase (r_0062), EC 4.1.1.-, 4.1.1.1, 4.1.1.43, 4.1.1.74
   3-methyl-2-oxobutanoate + H+ → CO2 + isobutyraldehyde  (cytoplasm)
   Genes: PDC6 or PDC1 or PDC5
   Evidence: PMID 12902239

2. aldehyde dehydrogenase (isobutyl alcohol, NAD) (r_0182), EC 1.1.1.-, 1.1.1.1, 1.1.1.284
   H+ + isobutyraldehyde + NADH → isobutanol + NAD  (cytoplasm)
   Genes: ADH5 or SFA1 or ADH1
   Evidence: PMID 12702265

3. aldehyde dehydrogenase (isobutyl alcohol, NADP) (r_0184), EC 1.1.1.2
   H+ + isobutyraldehyde + NADPH → isobutanol + NADP(+)  (cytoplasm)
   Genes: ADH7 or ADH6
   Evidence: PMID 11742541, 12423374

4. 3-methyl-2-oxopentanoate decarboxylase (r_0064), EC 4.1.1.-, 4.1.1.1, 4.1.1.43, 4.1.1.74
   (S)-3-methyl-2-oxopentanoate + H+ → 2-methylbutanal + CO2  (cytoplasm)
   Genes: THI3 or PDC6 or PDC1 or PDC5
   Evidence: PMID 12902239

5. aldehyde dehydrogenase (2-methylbutanol, NAD) (r_0166), EC 1.1.1.-, 1.1.1.1, 1.1.1.284
   2-methylbutanal + H+ + NADH → 2-methylbutanol + NAD  (cytoplasm)
   Genes: ADH5 or SFA1 or ADH1
   Evidence: PMID 12702265

6. aldehyde dehydrogenase (2-methylbutanol, NADP) (r_0168), EC 1.1.1.-, 1.1.1.2
   2-methylbutanal + H+ + NADPH → 2-methylbutanol + NADP(+)  (cytoplasm)
   Genes: ADH7 or YPR1 or ADH6
   Evidence: PMID 12210903, 12423374

7. aldehyde dehydrogenase (2-methylbutanol, NAD) (r_0167), EC 1.1.1.1
   2-methylbutanal + H+ + NADH → 2-methylbutanol + NAD  (mitochondrion)
   Genes: ADH4 or ADH3
   Evidence: PMID 12499363

8. aldehyde dehydrogenase (isoamyl alcohol, NAD) (r_0179), EC 1.1.1.-, 1.1.1.1, 1.1.1.284
   3-methylbutanal + H+ + NADH → isoamylol + NAD  (cytoplasm)
   Genes: ADH5 or SFA1 or ADH1
   Evidence: PMID 12702265
   Note: MetaNetX ID curated (PR #220)

9. aldehyde dehydrogenase (isoamyl alcohol, NAD) (r_0180), EC 1.1.1.1
   3-methylbutanal + H+ + NADH → isoamylol + NAD  (mitochondrion)
   Genes: ADH4 or ADH3
   Evidence: PMID 12499363
   Note: MetaNetX ID curated (PR #220)

10. aldehyde dehydrogenase (isoamyl alcohol, NADP) (r_0181), EC 1.1.1.2
   3-methylbutanal + H+ + NADPH → isoamylol + NADP(+)  (cytoplasm)
   Genes: ADH7 or ADH6
   Evidence: PMID 11742541, 12423374
   Note: MetaNetX ID curated (PR #220)

11. aldehyde dehydrogenase (isobutyl alcohol, NAD) (r_0183), EC 1.1.1.1
   H+ + isobutyraldehyde + NADH → isobutanol + NAD  (mitochondrion)
   Genes: ADH4 or ADH3
   Evidence: PMID 12499363

12. ethyl acetate-hydrolyzing esterase (r_0369), EC 3.1.-.-
   ethyl acetate + H2O → acetate + ethanol + H+  (cytoplasm)
   Genes: IAH1
   Evidence: PMID 10855721

13. isoamyl acetate-hydrolyzing esterase (r_0656), EC 3.1.-.-
   H2O + isoamyl acetate → acetate + H+ + isoamylol  (cytoplasm)
   Genes: IAH1
   Evidence: PMID 10855721

14. isobutyl acetate-hydrolyzing esterase (r_0657), EC 3.1.-.-
   H2O + isobutyl acetate → acetate + H+ + isobutanol  (cytoplasm)
   Genes: IAH1
   Evidence: PMID 10855721

Genes: PDC6, PDC1, PDC5, THI3, ADH5, SFA1, ADH1, ADH4, ADH3, ADH7, YPR1, ADH6, IAH1